proline biosynthesis I in an organism or community that the file does not name
Subsystem of Oxford Tomato Core Model (cropsinsilico/ODE_FBA_Photosynthesis2021), a genome-scale metabolic model of an organism or community that the file does not name. It holds 5 reactions.

1. GLUTKIN-RXN:Glutamate 5-kinase, EC 2.7.2.11
   L-Glutamate + 0.65 ATP + 0.35 aATP => 0.5 aADP + 0.91 L-GLUTAMATE-5-P + 0.76 H+ + 0.09 aL-GLUTAMATE-5-P_c + 0.5 ADP  (cytoplasm)

2. SPONTPRO-RXN:NIL
   L GLUTAMATE GAMMA SEMIALDEHYDE <=> H+ + H2O + L-DELTA-PYRROLINE_5-CARBOXYLATE  (mitochondrion)

3. SPONTPRO-RXN:NIL
   L-GLUTAMATE-GAMMA-SEMIALDEHYDE_c <=> L-DELTA1-PYRROLINE-5-CARBOXYLATE_c + H2O  (cytoplasm)

4. PYRROLINECARBREDUCT-RXN:Pyrroline-5-carboxylate reductase, EC 1.5.1.2
   H+ + L-DELTA1-PYRROLINE-5-CARBOXYLATE_c + NADH => L-Proline + NAD  (cytoplasm)

5. PYRROLINECARBREDUCT-RXN:Pyrroline-5-carboxylate reductase, EC 1.5.1.2
   L-DELTA1-PYRROLINE-5-CARBOXYLATE_c + NADPH + H+ => L-Proline + NADP  (cytoplasm)